AGORA2 Streptococcus agalactiae GB00115: Inositol phosphate metabolism
Organism: Streptococcus agalactiae GB00115
6 reactions and 5 genes.

reaction | equation | compartment | EC | gene rule | PMID
ATP:1D-Myo-Inositol-1, 3, 4, 6-Tetrakisphosphate 5-Phosphotransferase | ATP + myo-inositol 1,3,4,6-tetrakisphosphate(8-) => ADP + proton + myo-inositol 1,3,4,5,6-pentakisphosphate(10-) | cytosol | 2.7.1.140 | SAG0312_RS111605 or WP_001900432.1 | -
myo-Inositol-hexakisphosphate 6-phosphohydrolase | Water + myo-inositol hexakisphosphate(12-) <=> myo-inositol 1,3,4,5,6-pentakisphosphate(10-) + hydrogenphosphate | cytosol | - | SAG0312_RS115750 | -
Myo-Inositol 1-Phosphatase | Water + 1D-myo-inositol 1-phosphate(2-) => myo-inositol + hydrogenphosphate | cytosol | 3.1.3.25 | SAG0312_RS118655 | -
Myo-Inositol 3-Phosphatase | Water + 1D-myo-inositol 3-phosphate(2-) => myo-inositol + hydrogenphosphate | cytosol | 3.1.3.25 | SAG0312_RS118655 | -
Myo-Inositol 4-Phosphatase | Water + 1D-myo-inositol 4-phosphate(2-) => myo-inositol + hydrogenphosphate | cytosol | 3.1.3.25 | SAG0312_RS118655 | -
ATP:1-phosphatidyl-1D-myo-inositol-4-phosphate 5-phosphotransferase | ATP + 1-phosphatidyl-1D-myo-inositol 4-phosphate(3-) <=> ADP + proton + phosphatidylinositol 4,5-bisphosphate | cytosol | - | QOR44_RS03075 [WP_001127193.1] | -